One subsystem of SRR9205709.asm1 (Gibbons-Lab/2021_microbiome_course_data), a genome-scale metabolic model of an organism or community that the file does not name: 8 reactions and 11 genes.
The model file names no subsystems; reactions are grouped by the subsystem or pathway that their identifiers have in BiGG, VMH, KEGG or MetaCyc, so a group may be only a fragment of its pathway.

- ATP + D-Galactose → ADP + D-Galactose 6-phosphate + H+ in the cytosol. A6PAG, encoded by k141_46_28.
- ATP + Beta D-Galactose → ADP + D-Galactose 6-phosphate + H+ in the cytosol. A6PAG2, encoded by k141_46_28.
- CTP + D-Fructose 6-phosphate → CDP + D-Fructose 1,6-bisphosphate + H+ in the cytosol. CD6P, encoded by k141_32_128.
- D-Fructose 1-phosphate ⇌ Dihydroxyacetone phosphate + D-Glyceraldehyde in the cytosol. D Fructose 1 phosphate D glyceraldehyde 3 phosphate lyase (EC 4.1.2.13), encoded by k141_91_39. Rhea 30851, 30852; KEGG R02568; MetaNetX MNXR99460.
- D-Fructose 6-phosphate + ITP → D-Fructose 1,6-bisphosphate + H+ + IDP in the cytosol. ID6P, encoded by k141_32_128.
- GTP + H+ + D-Mannose 1-phosphate → GDP-D-mannose + Diphosphate in the cytosol. Mannose 1 phosphate guanylyltransferase (EC 2.7.7.13), encoded by k141_29_61 or k141_38_219 or k141_38_252 or k141_91_96. Rhea 15229, 15230; KEGG R00885; MetaNetX MNXR101375.
- Nicotinamide adenine dinucleotide + D-Sorbitol → D-Fructose + H+ + Nicotinamide adenine dinucleotide - reduced in the cytosol. D sorbitol dehydrogenase  D fructose producing (EC 1.1.1.14, 1.1.1.15), encoded by k141_40_92 or k141_4_465 or k141_62_99 or k141_79_8. Rhea 33031, 33032; KEGG R00875; MetaNetX MNXR104283.
- D-Fructose 6-phosphate + UTP → D-Fructose 1,6-bisphosphate + H+ + UDP in the cytosol. UTP:D-fructose-6-phosphate 1-phosphotransferase EC:2.7.1.11, encoded by k141_32_128. MetaNetX MNXR105312.

Genes: k141_46_28, k141_32_128, k141_91_39, k141_29_61, k141_38_219, k141_38_252, k141_91_96, k141_40_92, k141_4_465, k141_62_99, k141_79_8

Subsystem: Fructose and mannose metabolism